Propanoate metabolism in Enterococcus faecalis Com 2
Subsystem of AGORA2 Enterococcus faecalis Com 2, a genome-scale metabolic model of Enterococcus faecalis Com 2, version 2.01. It holds 4 reactions and 4 genes.

- Acetoacetate + ATP + Coenzyme A => Acetoacetyl-CoA + AMP + Diphosphate in the cytosol. Acetoacetyl Coenzyme A:Acetate Coa-Transferase (EC 6.2.1.16), encoded by unknown gene and UE5_RS05790.
- 2-Oxobutanoate + Coenzyme A => Formate + Propanoyl-CoA in the cytosol. 2-Oxobutanoate formate lyase (EC 2.3.1.54), encoded by UE5_RS11505.
- hydrogenphosphate + Propanoyl-CoA => Coenzyme A + Propanoyl phosphate in the cytosol. Phosphate acetyltransferase (EC 2.3.1.8), encoded by UE5_RS08290.
- ADP + Propanoyl phosphate <=> ATP + Propionate in the cytosol. Propionate kinase (EC 2.7.2.1), encoded by UE5_RS13240.